One subsystem of 28080.85 (emmamglass/PATHGENN), a genome-scale metabolic model of Campylobacter upsaliensis: 23 reactions and 17 genes.
The model file names no subsystems; reactions are grouped by the subsystem or pathway that their identifiers have in BiGG, VMH, KEGG or MetaCyc, so a group may be only a fragment of its pathway.
The model names genes by KEGG entries, such as cux:CUP3940_0642. These are probably homologs, not this organism's own genes.

1. L-erythro-4-Hydroxyglutamate:2-oxoglutarate aminotransferase, EC 2.6.1.1, 2.6.1.23
   (2S,4R)-2-amino-4-hydroxypentanedioate + 2-Oxoglutarate <-> (2R)-2-hydroxy-4-oxopentanedioate + L-Glutamate  (cytosol)
   Genes: cux:CUP3940_0642

2. Amino-Acid N-Acetyltransferase, EC 2.3.1.1
   Acetyl-CoA + L-Glutamate -> CoA + H+ + N-Acetyl-L-glutamate  (cytosol)
   Genes: cux:CUP3940_1623

3. ACETYLGLUTKIN-RXN, EC 2.7.2.8
   N-Acetyl-L-glutamate + ATP <-> ADP + n-acetylglutamyl-phosphate  (cytosol)
   Genes: cux:CUP3940_1622

4. N-Acetyl-G-Glutamyl-Phosphate Reductase, Irreversible, Mitochondrial, EC 1.2.1.38
   n-acetylglutamyl-phosphate + NADPH + H+ <-> 2-Acetamido-5-oxopentanoate + NADP + Phosphate  (cytosol)
   Genes: cux:CUP3940_1624

5. 2-N-acetyl-L-ornithine:2-oxoglutarate 5-aminotransferase, EC 2.6.1.11
   N-Acetylornithine + 2-Oxoglutarate <-> L-Glutamate + 2-Acetamido-5-oxopentanoate  (cytosol)
   Genes: cux:CUP3940_1621

6. L-Glutamate 5-semialdehyde:NAD+ oxidoreductase, EC 1.2.1.88, 1.5.1.12
   L-Glutamate5-semialdehyde + H2O + NAD <-> NADH + L-Glutamate + 2 H+  (cytosol)
   Genes: cux:CUP3940_1549

7. carboxyspermidine carboxy-lyase (spermidine-forming), EC 4.1.1.-, 4.1.1.96
   (2S)-2-amino-5-[(3-aminopropyl)amino]pentanoate + H+ -> Spermidine + CO2  (cytosol)
   Genes: cux:CUP3940_1490

8. carboxynorspermidine carboxy-lyase (norspermidine-forming), EC 4.1.1.-, 4.1.1.96
   (2S)-2-amino-4-[(3-aminopropyl)amino]butanoate + H+ -> Bis(3-aminopropyl)amine + CO2  (cytosol)
   Genes: cux:CUP3940_1490

9. Carbamoyl-phosphate:L-ornithine carbamoyltransferase, EC 2.1.3.3
   Ornithine + Carbamoylphosphate -> Citrulline + Phosphate + H+  (cytosol)
   Genes: cux:CUP3940_0292

10. HPROa, EC 1.5.1.2
   trans-4-Hydroxy-L-proline + NAD <-> 3-Hydroxy-L-1-pyrroline-5-carboxylate + NADH + 2 H+  (cytosol)
   Genes: cux:CUP3940_0424

11. L-hydroxyproline dehydrogenase (NADP), EC 1.5.1.2
   NADP + trans-4-Hydroxy-L-proline <-> NADPH + 2 H+ + 3-Hydroxy-L-1-pyrroline-5-carboxylate  (cytosol)
   Genes: cux:CUP3940_0424

12. 4-Guanidinobutanamide amidohydrolase, EC 3.5.1.4
   4-Guanidinobutanamide + H2O -> 4-Guanidinobutanoate + NH3  (cytosol)
   Genes: lagg:B0E33_10030 or vei:Veis_0353

13. D-Aspartate:2-oxoglutarate aminotransferase, EC 2.6.1.21
   D-Aspartate + 4-Hydroxy-2-oxoglutarate <-> 4-Hydroxy-L-glutamate + Oxaloacetate  (cytosol)
   Genes: cux:CUP3940_0544

14. L-erythro-4-Hydroxyglutamate:NAD+ oxidoreductase, EC 1.5.1.12, 1.5.99.8
   NADH + 2 H+ + 4-Hydroxy-L-glutamate <-> L-4-Hydroxyglutamatesemialdehyde + H2O + NAD  (cytosol)
   Genes: cux:CUP3940_1549

15. ARGDC, EC 4.1.1.19
   L-Arginine + H+ <-> Agmatine + CO2  (cytosol)
   Genes: cux:CUP3940_0367

16. AGMATINE-DEIMINASE-RXN, EC 3.5.3.12
   H2O + Agmatine -> NH3 + N-Carbamoylputrescine  (cytosol)
   Genes: cux:CUP3940_0747

17. N-Carbamoylputrescine amidohydrolase, EC 3.5.1.53
   N-Carbamoylputrescine + H2O + 2 H+ -> CO2 + NH3 + Putrescine  (cytosol)
   Genes: cux:CUP3940_0749

18. Acetyl-Coa:Putrescine N-Acetyltransferase, EC 2.3.1.57
   Putrescine + Acetyl-CoA -> N-Acetylputrescine + CoA + H+  (cytosol)
   Genes: fnu:FN1057

19. L-Ornithine Ammonia-Lyase (Cyclizing; L-Proline-Forming), EC 4.3.1.12
   Ornithine -> L-Proline + NH3  (cytosol)

20. Proline Racemase, EC 5.1.1.4
   L-Proline -> D-Proline  (cytosol)
   Genes: hdi:HDIA_0807

21. 1-pyrroline-5-carboxylate reductase, EC 1.5.1.2
   NADP + L-Proline <-> 1-Pyrroline-5-carboxylate + NADPH + 2 H+  (cytosol)
   Genes: cux:CUP3940_0424

22. 1-pyrroline-5-carboxylate reductase, EC 1.5.1.2
   NAD + L-Proline <-> NADH + 2 H+ + 1-Pyrroline-5-carboxylate  (cytosol)
   Genes: cux:CUP3940_0424

23. L-Arginine iminohydrolase, EC 3.5.3.6
   H2O + L-Arginine -> NH3 + Citrulline  (cytosol)

Genes: cux:CUP3940_1624, hdi:HDIA_0807, fnu:FN1057, cux:CUP3940_0749, cux:CUP3940_0642, cux:CUP3940_1490, cux:CUP3940_1622, cux:CUP3940_0292, cux:CUP3940_0424, lagg:B0E33_10030, vei:Veis_0353, cux:CUP3940_1623, cux:CUP3940_0544, cux:CUP3940_1549, cux:CUP3940_1621, cux:CUP3940_0367, cux:CUP3940_0747

Subsystem: Arginine and proline metabolism